One subsystem of 1155766.14 (emmamglass/PATHGENN), a genome-scale metabolic model of Enterococcus faecium Aus0004: 8 reactions and 11 genes.
The model file names no subsystems; reactions are grouped by the subsystem or pathway that their identifiers have in BiGG, VMH, KEGG or MetaCyc, so a group may be only a fragment of its pathway.
The model names genes by KEGG entries, such as efc:EFAU004_02600. These are probably homologs, not this organism's own genes.

- 6-Methylmercaptopurine + PRPP <=> 6-Methylthioinosine-5'-monophosphate + PPi + H+ in the cytosol. 6-Methylthiopurine 5'-Monophosphate Ribonucleotide:Diphosphate Phospho-D-Ribosyltransferase (EC 2.4.2.8), encoded by efc:EFAU004_02600.
- Mercaptopurine + PRPP <=> 6-Thioinosine 5'-monophosphate + PPi + H+ in the cytosol. 6-Thioinosine 5'-Monophosphate:Diphosphate Phospho-D-Ribosyltransferase (EC 2.4.2.8), encoded by efc:EFAU004_02600.
- H2O + NAD + 6-Thioinosine 5'-monophosphate <=> 6-Thioxanthine 5'-monophosphate + NADH + H+ in the cytosol. 6-thioinosine 5'-monophosphate:NAD+ oxidoreductase (EC 1.1.1.205), encoded by tdn:Suden_0770 or efc:EFAU004_02855 or tpie:A7C91_05305.
- 6-Thioxanthine 5'-monophosphate + H2O + ATP + L-Glutamine <=> 6-Thioguanosine monophosphate + PPi + AMP + L-Glutamate + 3 H+ in the cytosol. 6-Thioxanthine 5'-Monophosphate:L-Glutamine Amido-Ligase (Amp-Forming) (EC 6.3.5.2), encoded by efc:EFAU004_00073 or lsz:JCM16776_0247.
- Thioguanine + PRPP <=> 6-Thioguanosine monophosphate + PPi + H+ in the cytosol. 6-Thioguanosine Monophosphate:Diphosphate Phospho-D-Ribosyltransferase (EC 2.4.2.8), encoded by efc:EFAU004_02600.
- 5'-Deoxy-5-fluorocytidine + H2O + H+ <=> Doxifluridine + NH3 in the cytosol. 5'-deoxy-5-fluorocytidine aminohydrolase (EC 3.5.4.5), encoded by dau:Daud_2046 or sagp:V193_04415 or efc:EFAU004_00079.
- 5-Fluorouridine + ATP <=> 5-Fluorouridine monophosphate + ADP + H+ in the cytosol. ATP:5-fluorouridine 5'-phosphotransferase (EC 2.7.1.48), encoded by efc:EFAU004_00209.
- Floxuridine + ATP <=> 5-Fluorodeoxyuridine monophosphate + ADP + H+ in the cytosol. ATP:5-fluorodeoxyuridine 5'-phosphotransferase (EC 2.7.1.21), encoded by efc:EFAU004_02304.

Genes: efc:EFAU004_02600, dau:Daud_2046, sagp:V193_04415, efc:EFAU004_00079, efc:EFAU004_00073, lsz:JCM16776_0247, tdn:Suden_0770, efc:EFAU004_02855, tpie:A7C91_05305, efc:EFAU004_00209, efc:EFAU004_02304

Subsystem: Drug metabolism - other enzymes